The Consensus Genome-Scale Metabolic Model of Yeast (hongzhonglu/digital_cell_course): Transport[c, e]
Organism: Saccharomyces cerevisiae S288C
3 reactions and 1 gene.

1. hydrogen sulfide transport
   hydrogen sulfide [cytoplasm] => hydrogen sulfide [extracellular]
   Genes: SOA1
   Note: Sulfur volatiles curation (PR #296)

2. alkanesulfonate transport
   alkanesulfonate [extracellular] => alkanesulfonate [cytoplasm]
   Genes: SOA1
   Note: Sulfur volatiles curation (PR #296)

3. taurocholate transport
   taurocholate [extracellular] => taurocholate [cytoplasm]
   Genes: SOA1
   Note: Sulfur volatiles curation (PR #296)